Pathway: Pinene, camphor and geraniol degradation - Klebsiella pneumoniae subsp. pneumoniae KPNIH24
KEGG pathway kph00907
Organism: Klebsiella pneumoniae subsp. pneumoniae KPNIH24 (Prokaryotes > Bacteria > Enterobacteria > Klebsiella)
The steps and any description are KEGG's general ones. This genome's genes are matched to them by orthology.
Class: Metabolism > Metabolism of terpenoids and polyketides

## Reactions
* Geraniol => Geranial. Geraniol + NADP+ <=> Geranial + NADPH + H+ (R03581, EC 1.1.1.183). Catalysed by alcohol/geraniol dehydrogenase (NADP+): KPNIH24_02770.
* 7-Methyl-3-oxo-6-octenoyl-CoA => 5-Methylhex-4-enoyl-CoA. 7-Methyl-3-oxo-6-octenoyl-CoA + CoA <=> 5-Methylhex-4-enoyl-CoA + Acetyl-CoA (R08091, EC 2.3.1.16). Catalysed by acetyl-CoA acyltransferase: fadI (KPNIH24_09705), fadA (KPNIH24_00985).
* (2E)-5-Methylhexa-2,4-dienoyl-CoA => 3-Hydroxy-5-methylhex-4-enoyl-CoA. (2E)-5-Methylhexa-2,4-dienoyl-CoA + H2O <=> 3-Hydroxy-5-methylhex-4-enoyl-CoA (R08093, EC 4.2.1.17). Catalysed by enoyl-CoA hydratase: KPNIH24_16345; 3-hydroxyacyl-CoA dehydrogenase / enoyl-CoA hydratase / 3-hydroxybutyryl-CoA epimerase: fadJ (KPNIH24_09710); 3-hydroxyacyl-CoA dehydrogenase / enoyl-CoA hydratase / 3-hydroxybutyryl-CoA epimerase / enoyl-CoA isomerase: fadB (KPNIH24_00990).
* 3-Hydroxy-5-methylhex-4-enoyl-CoA => 5-Methyl-3-oxo-4-hexenoyl-CoA. 3-Hydroxy-5-methylhex-4-enoyl-CoA + NAD+ <=> 5-Methyl-3-oxo-4-hexenoyl-CoA + NADH + H+ (R08094, EC 1.1.1.35). Catalysed by 3-hydroxyacyl-CoA dehydrogenase / enoyl-CoA hydratase / 3-hydroxybutyryl-CoA epimerase: fadJ; 3-hydroxyacyl-CoA dehydrogenase / enoyl-CoA hydratase / 3-hydroxybutyryl-CoA epimerase / enoyl-CoA isomerase: fadB.
* 5-Methyl-3-oxo-4-hexenoyl-CoA => 3-Methylcrotonyl-CoA. 5-Methyl-3-oxo-4-hexenoyl-CoA + CoA <=> 3-Methylcrotonyl-CoA + Acetyl-CoA (R08095, EC 2.3.1.16). Catalysed by acetyl-CoA acyltransferase: fadI, fadA.
* cis-2-Methyl-5-isopropylhexa-2,5-dienoyl-CoA => 3-Hydroxy-2,6-dimethyl-5-methylene-heptanoyl-CoA. cis-2-Methyl-5-isopropylhexa-2,5-dienoyl-CoA + H2O <=> 3-Hydroxy-2,6-dimethyl-5-methylene-heptanoyl-CoA (R06411, EC 4.2.1.17). Catalysed by enoyl-CoA hydratase: KPNIH24_16345; 3-hydroxyacyl-CoA dehydrogenase / enoyl-CoA hydratase / 3-hydroxybutyryl-CoA epimerase: fadJ; 3-hydroxyacyl-CoA dehydrogenase / enoyl-CoA hydratase / 3-hydroxybutyryl-CoA epimerase / enoyl-CoA isomerase: fadB.
* trans-2-Methyl-5-isopropylhexa-2,5-dienoyl-CoA => 3-Hydroxy-2,6-dimethyl-5-methylene-heptanoyl-CoA. trans-2-Methyl-5-isopropylhexa-2,5-dienoyl-CoA + H2O <=> 3-Hydroxy-2,6-dimethyl-5-methylene-heptanoyl-CoA (R06412, EC 4.2.1.17). Catalysed by enoyl-CoA hydratase: KPNIH24_16345; 3-hydroxyacyl-CoA dehydrogenase / enoyl-CoA hydratase / 3-hydroxybutyryl-CoA epimerase: fadJ; 3-hydroxyacyl-CoA dehydrogenase / enoyl-CoA hydratase / 3-hydroxybutyryl-CoA epimerase / enoyl-CoA isomerase: fadB.
* Nerol => cis-Citral. Nerol + NADP+ <=> cis-Citral + NADPH + H+ (R08083, EC 1.1.1.183). Catalysed by alcohol/geraniol dehydrogenase (NADP+): KPNIH24_02770.
